CoA synthesis in Lactobacillus oris F0423
Subsystem of AGORA 1.03 Lactobacillus oris F0423, a genome-scale metabolic model of Lactobacillus oris F0423. It holds 11 reactions and 11 genes.

reaction | equation | compartment | EC | gene rule | PMID
ACPS1: acyl-carrier protein synthase | apoprotein + CoA -> acyl carrier protein + H+ + adenosine 3,5-bismonophosphate(4-) | cytosol | 2.7.8.7 | g.28499.CDS.845 | -
PNTK: Pantothenate Kinase | ATP + (R)-Pantothenate -> D-4-Phosphopantothenate + ADP + H+ | cytosol | 2.7.1.33 | 944562.4.peg.480 | -
PPNCL3: Phosphopantothenate-Cysteine Ligase | D-4-Phosphopantothenate + ATP + L-cysteine -> N-((R)-4-Phosphopantothenoyl)-L-cysteine + AMP + H+ + Diphosphate | cytosol | 6.3.2, 6.3.2.5 | 944562.4.peg.1404 | -
PPCDC: Phosphopantothenoylcysteine Decarboxylase | N-((R)-4-Phosphopantothenoyl)-L-cysteine + H+ -> CO2 + Pantetheine 4-phosphate | cytosol | 4.1.1.36 | 944562.4.peg.1404 | -
PTPAT: Phosphopantetheine Adenylyltransferase (Ec 2.7.7.3) | ATP + H+ + Pantetheine 4-phosphate -> Dephospho-CoA + Diphosphate | cytosol | - | 944562.4.peg.1224 or 944562.4.peg.564 | -
DPCOAK: Dephospho Coenzyme A Kinase | ATP + Dephospho-CoA -> ADP + CoA + H+ | cytosol | 2.7.1.24 | 944562.4.peg.824 | -
r0578: ATP:Pantothenate 4-Phosphotransferase | ATP + pantetheine <-> ADP + H+ + Pantetheine 4-phosphate | cytosol | - | g.28499.CDS.659 | -
r0671: (R)-4-Phosphopantothenate:L-Cysteine Ligase Ec:6.3.2.5 | D-4-Phosphopantothenate + CTP + L-cysteine -> N-((R)-4-Phosphopantothenoyl)-L-cysteine + CMP + H+ + Diphosphate | cytosol | - | g.28499.CDS.1850 | -
2DHPL: 2 dehydropantoate formaldehyde lyase 3 methyl 2 oxobutanoate forming | 2-Dehydropantoate <-> 3-methyl-2-oxobutanoate + formaldehyde | cytosol | - | g.28499.CDS.411 | -
MOHMT: 3-methyl-2-oxobutanoate hydroxymethyltransferase | 3-methyl-2-oxobutanoate + H2O + 5,10-Methylenetetrahydrofolate -> 2-Dehydropantoate + 5,6,7,8-Tetrahydrofolate | cytosol | 2.1.2.11 | g.28499.CDS.411 | -
DPRr: 2 dehydropantoate 2 reductase | 2-Dehydropantoate + H+ + NADPH <-> NADP+ + (R)-Pantoate | cytosol | - | 944562.4.peg.1255 or 944562.4.peg.926 | -

Genes: g.28499.CDS.411, g.28499.CDS.845, 944562.4.peg.824, 944562.4.peg.1255, 944562.4.peg.926, 944562.4.peg.480, 944562.4.peg.1404, 944562.4.peg.1224, 944562.4.peg.564, g.28499.CDS.659, g.28499.CDS.1850